One subsystem of Shewanella_oneidensis_MR-1_SEED_model (cshenry/fba_tools), a genome-scale metabolic model of Shewanella oneidensis: 6 reactions and 5 genes.
The model file names no subsystems; reactions are grouped by the subsystem or pathway that their identifiers have in BiGG, VMH, KEGG or MetaCyc, so a group may be only a fragment of its pathway.

reaction | equation | compartment | EC | gene rule | PMID
1D myo Inositol 1 phosphate phosphohydrolase | H2O + Inositol 1-phosphate → Phosphate + L-Inositol | cytosol_0 | 3.1.3.25 | fig|211586.9.peg.2015 | -
1-phosphatidyl-1D-myo-inositol-3,4-bisphosphate 4-phosphohydrolase | H2O + 1-Phosphatidyl-1D-myo-inositol 3,4-bisphosphate ⇌ Phosphate + H+ + 1-Phosphatidyl-1D-myo-inositol 3-phosphate | cytosol_0 | 3.1.3.66 | fig|211586.9.peg.172 or fig|211586.9.peg.1489 | -
D-myo-Inositol-3,4-bisphosphate 4-phosphohydrolase | H2O + Inositol 3,4-bisphosphate ⇌ Phosphate + 2 H+ + Inositol 3-phosphate | cytosol_0 | 3.1.3.66 | fig|211586.9.peg.172 or fig|211586.9.peg.1489 | -
myo inositol hexakisphosphate 4 phosphohydrolase | H2O + Phytate ⇌ Phosphate + H+ + Inositol 1,2,3,5,6-pentakisphosphate | cytosol_0 | 3.1.3.26, 3.1.3.62 | fig|211586.9.peg.1100 | -
1D myo Inositol 4 phosphate phosphohydrolase | H2O + Inositol 4-phosphate → Phosphate + L-Inositol | cytosol_0 | 3.1.3.25 | fig|211586.9.peg.2015 | -
ATP:1D-myo-inositol-1,4,5-trisphosphate 3-phosphotransferase | ATP + Ins(1,4,5)P3 ⇌ ADP + Inositol 1,3,4,5-tetrakisphosphate | cytosol_0 | 2.7.1.127 | fig|211586.9.peg.2512 | -

Subsystem: Inositol phosphate metabolism